Path2Models BMID000000141214: Tropane, piperidine and pyridine alkaloid biosynthesis
Organism: Amoebophilus asiaticus (strain 5a2)
2 reactions and 1 gene.
The model assigns no subsystems; reactions are grouped by the KEGG pathway of their KEGG reaction, so a group may be only a fragment of its pathway. Arrows are two-way because the pipeline did not curate directions.

1. L-Phenylalanine:2-oxoglutarate aminotransferase (MNXR32168_i), EC 2.6.1.1, 2.6.1.24, 2.6.1.42, 2.6.1.5, 2.6.1.57, 2.6.1.58, 2.6.1.60, 2.6.1.7, 2.6.1.9
   2-oxoglutarate + L-phenylalanine <=> keto-phenylpyruvate + L-glutamate  (intracellular)
   Genes: Aasi_1427

2. L-phenylalanine:pyruvate aminotransferase (MNXR8072_i), EC 2.6.1.58
   pyruvate + L-phenylalanine <=> keto-phenylpyruvate + L-alanine zwitterion  (intracellular)
   Genes: Aasi_1427